Fatty acid synthesis in Prevotella nigrescens ATCC 33563
Subsystem of AGORA 1.03 Prevotella nigrescens ATCC 33563, a genome-scale metabolic model of Prevotella nigrescens ATCC 33563. It holds 105 reactions and 7 genes.

- H+ + NADH + trans-Dec-2-enoyl-[acyl-carrier protein] => Decanoyl-ACP (n-C10:0ACP) + NAD+ in the cytosol. enoyl-[acyl-carrier-protein] reductase (NADH) (n-C10:0) (EC 2.3.1.-), encoded by g.28899.CDS.603.
- Decanoyl-ACP (n-C10:0ACP) + H+ + Malonyl-[acyl-carrier protein] => 3-Oxododecanoyl-[acyl-carrier protein] + acyl carrier protein + CO2 in the cytosol. 3-oxoacyl-[acyl-carrier-protein] synthase (n-C12:0) (EC 2.3.1.86), encoded by g.28899.CDS.1277 and g.28899.CDS.432.
- 3-Oxododecanoyl-[acyl-carrier protein] + H+ + NADPH <=> (R)-3-Hydroxydodecanoyl-[acyl-carrier protein] + NADP+ in the cytosol. 3-oxoacyl-[acyl-carrier-protein] reductase (n-C12:0) (EC 1.1.1.100, 2.3.1.-, 2.3.1.85), encoded by g.28899.CDS.2089.
- acyl carrier protein + ATP + octadecanoate (n-C18:0) => AMP + Octadecanoyl-ACP (n-C18:0ACP) + Diphosphate in the cytosol. acyl-[acyl-carrier-protein] synthetase  (n-C18:0) (EC 6.2.1.20), no gene assigned.
- acyl carrier protein + ATP + laurate => AMP + Dodecanoyl-ACP (n-C12:0ACP) + Diphosphate in the cytosol. acyl-[acyl-carrier-protein] synthetase  (n-C12:0) (EC 6.2.1.), no gene assigned.
- Dodecanoyl-ACP (n-C12:0ACP) + H+ + Malonyl-[acyl-carrier protein] => 3-Oxotetradecanoyl-[acyl-carrier protein] + acyl carrier protein + CO2 in the cytosol. 3-oxoacyl-[acyl-carrier-protein] synthase (n-C14:0) (EC 2.3.1.86), encoded by g.28899.CDS.1277 and g.28899.CDS.432.
- 3-Oxotetradecanoyl-[acyl-carrier protein] + H+ + NADPH <=> (R)-3-Hydroxytetradecanoyl-[acyl-carrier protein] + NADP+ in the cytosol. 3-oxoacyl-[acyl-carrier-protein] reductase (n-C14:0) (EC 1.1.1.100, 2.3.1.-, 2.3.1.85), encoded by g.28899.CDS.2089.
- acyl carrier protein + CO2 + H2O + Myristoyl-ACP (n-C14:0ACP) + 2 NADP+ => Dodecanoyl-ACP (n-C12:0ACP) + 3 H+ + Malonyl-[acyl-carrier protein] + 2 NADPH in the cytosol. Fatty-acyl-ACP synthase (n-C14:0ACP), reversed, encoded by unknown gene.
- H+ + Malonyl-[acyl-carrier protein] + Octanoyl-ACP (n-C8:0ACP) => 3-Oxodecanoyl-[acyl-carrier protein] + acyl carrier protein + CO2 in the cytosol. 3-oxoacyl-[acyl-carrier-protein] synthase (n-C10:0) (EC 2.3.1.86), encoded by g.28899.CDS.1277 and g.28899.CDS.432.
- 3-Oxodecanoyl-[acyl-carrier protein] + H+ + NADPH <=> (R)-3-Hydroxydecanoyl-[acyl-carrier protein] + NADP+ in the cytosol. 3-oxoacyl-[acyl-carrier-protein] reductase (n-C10:0) (EC 1.1.1.100, 2.3.1.-, 2.3.1.85), encoded by g.28899.CDS.2089.
- 10-methyl-undecanoyl-ACP + H+ + Malonyl-[acyl-carrier protein] => 12-methyl-3-oxo-tridecanoyl-ACP + acyl carrier protein + CO2 in the cytosol. 10-methyl-undecanoyl-ACPmalonyl-[acyl-carrier-protein] C-acyltransferase (decarboxylating), encoded by g.28899.CDS.432 and g.28899.CDS.1277.
- 12-methyl-3-oxo-tridecanoyl-ACP + H+ + NADPH <=> 12-methyl-3-hydroxy-tridecanoyl-ACP + NADP+ in the cytosol. 12-methyl-3-oxo-tridecanoyl-ACPNADP+ oxidoreductase, encoded by g.28899.CDS.2089.
- 10-methyl-dodecanoyl-ACP + H+ + Malonyl-[acyl-carrier protein] => 12-methyl-3-oxo-tetra-decanoyl-ACP + acyl carrier protein + CO2 in the cytosol. 10-methyl-dodecanoyl-ACPmalonyl-[acyl-carrier-protein] C-acyltransferase (decarboxylating), encoded by g.28899.CDS.432 and g.28899.CDS.1277.
- 12-methyl-3-oxo-tetra-decanoyl-ACP + H+ + NADPH <=> 12-methyl-3-hydroxy-tetra-decanoyl-ACP + NADP+ in the cytosol. 12-methyl-3-oxo-tetra-decanoyl-ACPNADP+ oxidoreductase, encoded by g.28899.CDS.2089.
- 12-methyl-3-hydroxy-tetra-decanoyl-ACP => 12-methyl-trans-tetra-dec-2-enoyl-ACP + H2O in the cytosol. 12-methyl-3-hydroxy-tetra-decanoyl-ACP hydro-lyase, encoded by unknown gene.
- 12-methyl-trans-tetra-dec-2-enoyl-ACP + H+ + NADH => 12-methyl-tetra-decanoyl-ACP + NAD+ in the cytosol. 12-methyl-trans-tetra-dec-2-enoyl-ACPNAD+ oxidoreductase (A-specific), encoded by g.28899.CDS.603.
- 12-methyl-tetra-decanoyl-ACP + H+ + Malonyl-[acyl-carrier protein] => 14-methyl-3-oxo-hexa-decanoyl-ACP + acyl carrier protein + CO2 in the cytosol. 12-methyl-tetra-decanoyl-ACPmalonyl-[acyl-carrier-protein] C-acyltransferase (decarboxylating), encoded by g.28899.CDS.432 and g.28899.CDS.1277.
- 14-methyl-3-oxo-hexa-decanoyl-ACP + H+ + NADPH <=> 14-methyl-3-hydroxy-hexa-decanoyl-ACP + NADP+ in the cytosol. 14-methyl-3-oxo-hexa-decanoyl-ACPNADP+ oxidoreductase, encoded by g.28899.CDS.2089.
- 14-methyl-3-hydroxy-hexa-decanoyl-ACP => 14-methyl-trans-hexa-dec-2-enoyl-ACP + H2O in the cytosol. 14-methyl-3-hydroxy-hexa-decanoyl-ACP hydro-lyase, encoded by unknown gene.
- 14-methyl-trans-hexa-dec-2-enoyl-ACP + H+ + NADH => 14-methyl-hexa-decanoyl-ACP + NAD+ in the cytosol. 14-methyl-trans-hexa-dec-2-enoyl-ACPNAD+ oxidoreductase (A-specific), encoded by g.28899.CDS.603.
- 11-methyl-dodecanoyl-ACP + H+ + Malonyl-[acyl-carrier protein] => 13-methyl-3-oxo-tetra-decanoyl-ACP + acyl carrier protein + CO2 in the cytosol. 11-methyl-dodecanoyl-ACPmalonyl-[acyl-carrier-protein] C-acyltransferase (decarboxylating), encoded by g.28899.CDS.1277 and g.28899.CDS.432.
- 13-methyl-3-oxo-tetra-decanoyl-ACP + H+ + NADPH <=> 13-methyl-3-hydroxy-tetra-decanoyl-ACP + NADP+ in the cytosol. 13-methyl-3-oxo-tetra-decanoyl-ACPNADP+ oxidoreductase, encoded by g.28899.CDS.2089.
- 13-methyl-3-hydroxy-tetra-decanoyl-ACP => 13-methyl-trans-tetra-dec-2-enoyl-ACP + H2O in the cytosol. 13-methyl-3-hydroxy-tetra-decanoyl-ACP hydro-lyase, encoded by unknown gene.
- 13-methyl-trans-tetra-dec-2-enoyl-ACP + H+ + NADH => 13-methyl-tetra-decanoyl-ACP + NAD+ in the cytosol. 13-methyl-trans-tetra-dec-2-enoyl-ACPNAD+ oxidoreductase (A-specific), encoded by g.28899.CDS.603.
- 13-methyl-tetra-decanoyl-ACP + H+ + Malonyl-[acyl-carrier protein] => 15-methyl-3-oxo-hexa-decanoyl-ACP + acyl carrier protein + CO2 in the cytosol. 13-methyl-tetra-decanoyl-ACPmalonyl-[acyl-carrier-protein] C-acyltransferase (decarboxylating), encoded by g.28899.CDS.1277 and g.28899.CDS.432.
- 15-methyl-3-oxo-hexa-decanoyl-ACP + H+ + NADPH <=> 15-methyl-3-hydroxy-hexa-decanoyl-ACP + NADP+ in the cytosol. 15-methyl-3-oxo-hexa-decanoyl-ACPNADP+ oxidoreductase, encoded by g.28899.CDS.2089.
- 15-methyl-3-hydroxy-hexa-decanoyl-ACP => 15-methyl-trans-hexa-dec-2-enoyl-ACP + H2O in the cytosol. 15-methyl-3-hydroxy-hexa-decanoyl-ACP hydro-lyase, encoded by unknown gene.
- 15-methyl-trans-hexa-dec-2-enoyl-ACP + H+ + NADH => 15-methyl-hexa-decanoyl-ACP + NAD+ in the cytosol. 15-methyl-trans-hexa-dec-2-enoyl-ACPNAD+ oxidoreductase (A-specific), encoded by g.28899.CDS.603.
- 12-methyl-tridecanoyl-ACP + H+ + Malonyl-[acyl-carrier protein] => 14-methyl-3-oxo-pentadecanoyl-ACP + acyl carrier protein + CO2 in the cytosol. 12-methyl-tridecanoyl-ACPmalonyl-[acyl-carrier-protein] C-acyltransferase (decarboxylating), encoded by g.28899.CDS.432 and g.28899.CDS.1277.
- 14-methyl-3-oxo-pentadecanoyl-ACP + H+ + NADPH <=> 14-methyl-3-hydroxy-pentadecanoyl-ACP + NADP+ in the cytosol. 14-methyl-3-oxo-pentadecanoyl-ACPNADP+ oxidoreductase, encoded by g.28899.CDS.2089.
- H+ + Malonyl-[acyl-carrier protein] + Myristoyl-ACP (n-C14:0ACP) => 3-Oxohexadecanoyl-[acyl-carrier protein] + acyl carrier protein + CO2 in the cytosol. 3-oxoacyl-[acyl-carrier-protein] synthase (n-C16:0) (EC 2.3.1.86), encoded by g.28899.CDS.1277 and g.28899.CDS.432.
- 3-Oxohexadecanoyl-[acyl-carrier protein] + H+ + NADPH <=> R-3-hydroxypalmitoyl-[acyl-carrier protein] + NADP+ in the cytosol. 3-oxoacyl-[acyl-carrier-protein] reductase (n-C16:0) (EC 1.1.1.100, 2.3.1.-, 2.3.1.85), encoded by g.28899.CDS.2089.
- H+ + Malonyl-[acyl-carrier protein] + Palmitoyl-ACP (n-C16:0ACP) => 3-Oxooctadecanoyl-[acyl-carrier protein] + acyl carrier protein + CO2 in the cytosol. 3-oxoacyl-[acyl-carrier-protein] synthase (n-C18:0) (EC 2.3.1.41), encoded by g.28899.CDS.432 and g.28899.CDS.1277.
- 3-Oxooctadecanoyl-[acyl-carrier protein] + H+ + NADPH <=> (R)-3-Hydroxyoctadecanoyl-[acyl-carrier protein] + NADP+ in the cytosol. 3-oxoacyl-[acyl-carrier-protein] reductase (n-C18:0) (EC 1.1.1.100), encoded by g.28899.CDS.2089.
- 2-methylpropionyl-ACP,isobutyryl-ACP + H+ + Malonyl-[acyl-carrier protein] => 4-methyl-3-oxo-pentanoyl-ACP + acyl carrier protein + CO2 in the cytosol. 2-methylpropionyl-ACPmalonyl-[acyl-carrier-protein] C-acyltransferase (decarboxylating), encoded by g.28899.CDS.432 and g.28899.CDS.1277.
- 4-methyl-3-oxo-pentanoyl-ACP + H+ + NADPH <=> 4-methyl-3-hydroxy-pentanoyl-ACP + NADP+ in the cytosol. 4-methyl-3-oxo-pentanoyl-ACPNADP+ oxidoreductase, encoded by g.28899.CDS.2089.
- 3-methylbutanoyl-ACP,isovaleryl-ACP + H+ + Malonyl-[acyl-carrier protein] => 5-methyl-3-oxo-hexanoyl-ACP + acyl carrier protein + CO2 in the cytosol. 3-methylbutanoyl-ACPmalonyl-[acyl-carrier-protein] C-acyltransferase (decarboxylating), encoded by g.28899.CDS.1277 and g.28899.CDS.432.
- 5-methyl-3-oxo-hexanoyl-ACP + H+ + NADPH <=> 5-methyl-3-hydroxy-hexanoyl-ACP + NADP+ in the cytosol. 5-methyl-3-oxo-hexanoyl-ACPNADP+ oxidoreductase, encoded by g.28899.CDS.2089.
- 5-methyl-3-hydroxy-hexanoyl-ACP => 5-methyl-trans-hex-2-enoyl-ACP + H2O in the cytosol. 5-methyl-3-hydroxy-hexanoyl-ACP hydro-lyase, encoded by unknown gene.
- 5-methyl-trans-hex-2-enoyl-ACP + H+ + NADH => 5-methyl-hexanoyl-ACP + NAD+ in the cytosol. 5-methyl-trans-hex-2-enoyl-ACPNAD+ oxidoreductase (A-specific), encoded by g.28899.CDS.603.
- 5-methyl-hexanoyl-ACP + H+ + Malonyl-[acyl-carrier protein] => 7-methyl-3-oxo-octanoyl-ACP + acyl carrier protein + CO2 in the cytosol. 5-methyl-hexanoyl-ACPmalonyl-[acyl-carrier-protein] C-acyltransferase (decarboxylating), encoded by g.28899.CDS.432 and g.28899.CDS.1277.
- 7-methyl-3-oxo-octanoyl-ACP + H+ + NADPH <=> 7-methyl-3-hydroxy-octanoyl-ACP + NADP+ in the cytosol. 7-methyl-3-oxo-octanoyl-ACPNADP+ oxidoreductase, encoded by g.28899.CDS.2089.
- 7-methyl-3-hydroxy-octanoyl-ACP => 7-methyl-trans-oct-2-enoyl-ACP + H2O in the cytosol. 7-methyl-3-hydroxy-octanoyl-ACP hydro-lyase, encoded by unknown gene.
- 7-methyl-trans-oct-2-enoyl-ACP + H+ + NADH => 7-methyl-octanoyl-ACP + NAD+ in the cytosol. 7-methyl-trans-oct-2-enoyl-ACPNAD+ oxidoreductase (A-specific), encoded by g.28899.CDS.603.
- 7-methyl-octanoyl-ACP + H+ + Malonyl-[acyl-carrier protein] => 9-methyl-3-oxo-decanoyl-ACP + acyl carrier protein + CO2 in the cytosol. 7-methyl-octanoyl-ACPmalonyl-[acyl-carrier-protein] C-acyltransferase (decarboxylating), encoded by g.28899.CDS.1277 and g.28899.CDS.432.
- 9-methyl-3-oxo-decanoyl-ACP + H+ + NADPH <=> 9-methyl-3-hydroxy-decanoyl-ACP + NADP+ in the cytosol. 9-methyl-3-oxo-decanoyl-ACPNADP+ oxidoreductase, encoded by g.28899.CDS.2089.
- 9-methyl-3-hydroxy-decanoyl-ACP => 9-methyl-trans-dec-2-enoyl-ACP + H2O in the cytosol. 9-methyl-3-hydroxy-decanoyl-ACP hydro-lyase, encoded by unknown gene.
- 9-methyl-trans-dec-2-enoyl-ACP + H+ + NADH => 9-methyl-decanoyl-ACP + NAD+ in the cytosol. 9-methyl-trans-dec-2-enoyl-ACPNAD+ oxidoreductase (A-specific), encoded by g.28899.CDS.603.
- 9-methyl-decanoyl-ACP + H+ + Malonyl-[acyl-carrier protein] => 11-methyl-3-oxo-dodecanoyl-ACP + acyl carrier protein + CO2 in the cytosol. 9-methyl-decanoyl-ACPmalonyl-[acyl-carrier-protein] C-acyltransferase (decarboxylating), encoded by g.28899.CDS.432 and g.28899.CDS.1277.
- 11-methyl-3-oxo-dodecanoyl-ACP + H+ + NADPH <=> 11-methyl-3-hydroxy-dodecanoyl-ACP + NADP+ in the cytosol. 11-methyl-3-oxo-dodecanoyl-ACPNADP+ oxidoreductase, encoded by g.28899.CDS.2089.
- 11-methyl-3-hydroxy-dodecanoyl-ACP => 11-methyl-trans-dodec-2-enoyl-ACP + H2O in the cytosol. 11-methyl-3-hydroxy-dodecanoyl-ACP hydro-lyase, encoded by unknown gene.
- 11-methyl-trans-dodec-2-enoyl-ACP + H+ + NADH => 11-methyl-dodecanoyl-ACP + NAD+ in the cytosol. 11-methyl-trans-dodec-2-enoyl-ACPNAD+ oxidoreductase (A-specific), encoded by g.28899.CDS.603.
- 2-methylbutanoyl-ACP,2-methylbutyryl-ACP + H+ + Malonyl-[acyl-carrier protein] => 4-methyl-3-oxo-hexanoyl-ACP + acyl carrier protein + CO2 in the cytosol. 4-methyl-3-oxo-hexanoyl-ACPmalonyl-[acyl-carrier-protein] C-acyltransferase (decarboxylating), encoded by g.28899.CDS.432 and g.28899.CDS.1277.
- 4-methyl-3-oxo-hexanoyl-ACP + H+ + NADPH <=> 4-methyl-3-hydroxy-hexanoyl-ACP + NADP+ in the cytosol. 4-methyl-3-oxo-hexanoyl-ACPNADP+ oxidoreductase, encoded by g.28899.CDS.2089.
- 4-methyl-3-hydroxy-hexanoyl-ACP => 4-methyl-trans-hex-2-enoyl-ACP + H2O in the cytosol. 4-methyl-3-hydroxy-hexanoyl-ACP hydro-lyase, encoded by unknown gene.
- 4-methyl-trans-hex-2-enoyl-ACP + H+ + NADH => 4-methyl-hexanoyl-ACP + NAD+ in the cytosol. 4-methyl-trans-hex-2-enoyl-ACPNAD+ oxidoreductase (A-specific), encoded by g.28899.CDS.603.
- 4-methyl-hexanoyl-ACP + H+ + Malonyl-[acyl-carrier protein] => 6-methyl-3-oxo-octanoyl-ACP + acyl carrier protein + CO2 in the cytosol. 4-methyl-hexanoyl-ACPmalonyl-[acyl-carrier-protein] C-acyltransferase (decarboxylating), encoded by g.28899.CDS.432 and g.28899.CDS.1277.
- 6-methyl-3-oxo-octanoyl-ACP + H+ + NADPH <=> 6-methyl-3-hydroxy-octanoyl-ACP + NADP+ in the cytosol. 6-methyl-3-oxo-octanoyl-ACPNADP+ oxidoreductase, encoded by g.28899.CDS.2089.
- 6-methyl-3-hydroxy-octanoyl-ACP => 6-methyl-trans-oct-2-enoyl-ACP + H2O in the cytosol. 6-methyl-3-hydroxy-octanoyl-ACP hydro-lyase, encoded by unknown gene.
- 6-methyl-trans-oct-2-enoyl-ACP + H+ + NADH => 6-methyl-octanoyl-ACP + NAD+ in the cytosol. 6-methyl-trans-oct-2-enoyl-ACPNAD+ oxidoreductase (A-specific), encoded by g.28899.CDS.603.
- 6-methyl-octanoyl-ACP + H+ + Malonyl-[acyl-carrier protein] => 8-methyl-3-oxo-decanoyl-ACP + acyl carrier protein + CO2 in the cytosol. 6-methyl-octanoyl-ACPmalonyl-[acyl-carrier-protein] C-acyltransferase (decarboxylating), encoded by g.28899.CDS.1277 and g.28899.CDS.432.
- 8-methyl-3-oxo-decanoyl-ACP + H+ + NADPH <=> 8-methyl-3-hydroxy-decanoyl-ACP + NADP+ in the cytosol. 8-methyl-3-oxo-decanoyl-ACPNADP+ oxidoreductase, encoded by g.28899.CDS.2089.
- 8-methyl-3-hydroxy-decanoyl-ACP => 8-methyl-trans-dec-2-enoyl-ACP + H2O in the cytosol. 8-methyl-3-hydroxy-decanoyl-ACP hydro-lyase, encoded by unknown gene.
- 8-methyl-trans-dec-2-enoyl-ACP + H+ + NADH => 8-methyl-decanoyl-ACP + NAD+ in the cytosol. 8-methyl-trans-dec-2-enoyl-ACPNAD+ oxidoreductase (A-specific), encoded by g.28899.CDS.603.
- 8-methyl-decanoyl-ACP + H+ + Malonyl-[acyl-carrier protein] => 10-methyl-3-oxo-dodecanoyl-ACP + acyl carrier protein + CO2 in the cytosol. 8-methyl-decanoyl-ACPmalonyl-[acyl-carrier-protein] C-acyltransferase (decarboxylating), encoded by g.28899.CDS.432 and g.28899.CDS.1277.
- 10-methyl-3-oxo-dodecanoyl-ACP + H+ + NADPH <=> 10-methyl-3-hydroxy-dodecanoyl-ACP + NADP+ in the cytosol. 10-methyl-3-oxo-dodecanoyl-ACPNADP+ oxidoreductase, encoded by g.28899.CDS.2089.
- 10-methyl-3-hydroxy-dodecanoyl-ACP => 10-methyl-trans-dodec-2-enoyl-ACP + H2O in the cytosol. 10-methyl-3-hydroxy-dodecanoyl-ACP hydro-lyase, encoded by unknown gene.
- 10-methyl-trans-dodec-2-enoyl-ACP + H+ + NADH => 10-methyl-dodecanoyl-ACP + NAD+ in the cytosol. 10-methyl-trans-dodec-2-enoyl-ACPNAD+ oxidoreductase (A-specific), encoded by g.28899.CDS.603.
- 4-methyl-pentanoyl-ACP + H+ + Malonyl-[acyl-carrier protein] => 6-methyl-3-oxo-heptanoyl-ACP + acyl carrier protein + CO2 in the cytosol. 4-methyl-pentanoyl-ACPmalonyl-[acyl-carrier-protein] C-acyltransferase (decarboxylating), encoded by g.28899.CDS.432 and g.28899.CDS.1277.
- 6-methyl-3-oxo-heptanoyl-ACP + H+ + NADPH <=> 6-methyl-3-hydroxy-heptanoyl-ACP + NADP+ in the cytosol. 6-methyl-3-oxo-heptanoyl-ACPNADP+ oxidoreductase, encoded by g.28899.CDS.2089.
- Butyryl-ACP (n-C4:0ACP) + H+ + Malonyl-[acyl-carrier protein] => 3-Oxohexanoyl-[acyl-carrier protein] + acyl carrier protein + CO2 in the cytosol. 3-oxoacyl-[acyl-carrier-protein] synthase (n-C6:0) (EC 2.3.1.86), encoded by g.28899.CDS.432 and g.28899.CDS.1277.
- 3-Oxohexanoyl-[acyl-carrier protein] + H+ + NADPH <=> (R)-3-Hydroxyhexanoyl-[acyl-carrier protein] + NADP+ in the cytosol. 3-oxoacyl-[acyl-carrier-protein] reductase (n-C6:0) (EC 1.1.1.100, 2.3.1.-, 2.3.1.85), encoded by g.28899.CDS.2089.
- 6-methyl-heptanoyl-ACP + H+ + Malonyl-[acyl-carrier protein] => 8-methyl-3-oxo-nonanoyl-ACP + acyl carrier protein + CO2 in the cytosol. 6-methyl-heptanoyl-ACPmalonyl-[acyl-carrier-protein] C-acyltransferase (decarboxylating), encoded by g.28899.CDS.1277 and g.28899.CDS.432.
- 8-methyl-3-oxo-nonanoyl-ACP + H+ + NADPH <=> 8-methyl-3-hydroxy-nonanoyl-ACP + NADP+ in the cytosol. 8-methyl-3-oxo-nonanoyl-ACPNADP+ oxidoreductase, encoded by g.28899.CDS.2089.
- H+ + Hexanoyl-ACP (n-C6:0ACP) + Malonyl-[acyl-carrier protein] => 3-Oxooctanoyl-[acyl-carrier protein] + acyl carrier protein + CO2 in the cytosol. 3-oxoacyl-[acyl-carrier-protein] synthase (n-C8:0) (EC 2.3.1.86), encoded by g.28899.CDS.1277 and g.28899.CDS.432.
- 3-Oxooctanoyl-[acyl-carrier protein] + H+ + NADPH <=> (R)-3-Hydroxyoctanoyl-[acyl-carrier protein] + NADP+ in the cytosol. 3-oxoacyl-[acyl-carrier-protein] reductase (n-C8:0) (EC 1.1.1.100, 2.3.1.-, 2.3.1.85), encoded by g.28899.CDS.2089.
- 8-methyl-nonanoyl-ACP + H+ + Malonyl-[acyl-carrier protein] => 10-methyl-3-oxo-undecanoyl-ACP + acyl carrier protein + CO2 in the cytosol. 8-methyl-nonanoyl-ACPmalonyl-[acyl-carrier-protein] C-acyltransferase (decarboxylating), encoded by g.28899.CDS.432 and g.28899.CDS.1277.
- 10-methyl-3-oxo-undecanoyl-ACP + H+ + NADPH <=> 10-methyl-3-hydroxy-undecanoyl-ACP + NADP+ in the cytosol. 10-methyl-3-oxo-undecanoyl-ACPNADP+ oxidoreductase, encoded by g.28899.CDS.2089.
- Acetyl-ACP + H+ + Malonyl-[acyl-carrier protein] => acyl carrier protein + Acetoacetyl-ACP + CO2 in the cytosol. beta-ketoacyl-ACP synthase (EC 2.3.1.-, 2.3.1.179, 2.3.1.180), encoded by g.28899.CDS.1277 and g.28899.CDS.432.
- Acetoacetyl-ACP + H+ + NADPH <=> (3R)-3-Hydroxyacyl-[acyl-carrier protein] + NADP+ in the cytosol. 3-oxoacyl-[acyl-carrier-protein] reductase (n-C4:0) (EC 1.1.1.100), encoded by g.28899.CDS.2089.
- 2 H+ + Malonyl-[acyl-carrier protein] + Myristoyl-ACP (n-C14:0ACP) + NADPH => R-3-hydroxypalmitoyl-[acyl-carrier protein] + acyl carrier protein + CO2 + NADP+ in the cytosol. 3-hydroxy-palmetoyl-ACP synthesis, no gene assigned.
- 10-methyl-trans-undec-2-enoyl-ACP + H+ + NADH => 10-methyl-undecanoyl-ACP + NAD+ in the cytosol. 10-methyl-trans-undec-2-enoyl-ACPNAD+ oxidoreductase (A-specific), encoded by g.28899.CDS.603.
- H+ + NADH + trans-Dodec-2-enoyl-[acyl-carrier protein] => Dodecanoyl-ACP (n-C12:0ACP) + NAD+ in the cytosol. enoyl-[acyl-carrier-protein] reductase (NADH) (n-C12:0) (EC 2.3.1.-), encoded by g.28899.CDS.603.
- 12-methyl-trans-tridec-2-enoyl-ACP + H+ + NADH => 12-methyl-tridecanoyl-ACP + NAD+ in the cytosol. 12-methyl-trans-tridec-2-enoyl-ACPNAD+ oxidoreductase (A-specific), encoded by g.28899.CDS.603.
- H+ + NADH + trans-Tetradec-2-enoyl-[acyl-carrier protein] => Myristoyl-ACP (n-C14:0ACP) + NAD+ in the cytosol. enoyl-[acyl-carrier-protein] reductase (NADH) (n-C14:0) (EC 2.3.1.-), encoded by g.28899.CDS.603.
- 14-methyl-trans-pentadec-2-enoyl-ACP + H+ + NADH => 14-methyl-pentadecanoyl-ACP + NAD+ in the cytosol. 14-methyl-trans-pentadec-2-enoyl-ACPNAD+ oxidoreductase (A-specific), encoded by g.28899.CDS.603.
- H+ + NADH + trans-Hexadec-2-enoyl-[acyl-carrier protein] => NAD+ + Palmitoyl-ACP (n-C16:0ACP) in the cytosol. enoyl-[acyl-carrier-protein] reductase (NADH) (n-C16:0) (EC 1.3.1.9), encoded by g.28899.CDS.603.
- H+ + NADH + trans-octadec-2-enoyl-[acyl-carrier protein] => NAD+ + Octadecanoyl-ACP (n-C18:0ACP) in the cytosol. enoyl-[acyl-carrier-protein] reductase (NADH) (n-C18:0) (EC 1.3.1.9), encoded by g.28899.CDS.603.
- But-2-enoyl-[acyl-carrier protein] + H+ + NADH => Butyryl-ACP (n-C4:0ACP) + NAD+ in the cytosol. enoyl-[acyl-carrier-protein] reductase (NADH) (n-C4:0) (EC 2.3.1.-), encoded by g.28899.CDS.603.
- 4-methyl-trans-pent-2-enoyl-ACP + H+ + NADH => 4-methyl-pentanoyl-ACP + NAD+ in the cytosol. 4-methyl-trans-pent-2-enoyl-ACPNAD+ oxidoreductase (A-specific), encoded by g.28899.CDS.603.
- H+ + NADH + trans-Hex-2-enoyl-[acyl-carrier protein] => Hexanoyl-ACP (n-C6:0ACP) + NAD+ in the cytosol. enoyl-[acyl-carrier-protein] reductase (NADH) (n-C6:0) (EC 2.3.1.-), encoded by g.28899.CDS.603.
- 6-methyl-trans-hept-2-enoyl-ACP + H+ + NADH => 6-methyl-heptanoyl-ACP + NAD+ in the cytosol. 6-methyl-trans-hept-2-enoyl-ACPNAD+ oxidoreductase (A-specific), encoded by g.28899.CDS.603.
- H+ + NADH + trans-Oct-2-enoyl-[acyl-carrier protein] => NAD+ + Octanoyl-ACP (n-C8:0ACP) in the cytosol. enoyl-[acyl-carrier-protein] reductase (NADH) (n-C8:0) (EC 2.3.1.-), encoded by g.28899.CDS.603.
- 8-methyl-trans-non-2-enoyl-ACP + H+ + NADH => 8-methyl-nonanoyl-ACP + NAD+ in the cytosol. 8-methyl-trans-non-2-enoyl-ACPNAD+ oxidoreductase (A-specific), encoded by g.28899.CDS.603.
- ATP + CoA + tetradecanoate (n-C14:0) <=> AMP + Diphosphate + Tetradecanoyl-CoA (n-C14:0CoA) in the cytosol. fatty-acid--CoA ligase (tetradecanoate), encoded by g.28899.CDS.1438 or g.28899.CDS.1067 or g.28899.CDS.834.
- ATP + CoA + Hexadecanoate (n-C16:0) <=> AMP + Palmitoyl-CoA (n-C16:0CoA) + Diphosphate in the cytosol. fatty-acid--CoA ligase (hexadecanoate) (EC 6.2.1.3), encoded by g.28899.CDS.834 or g.28899.CDS.1067 or g.28899.CDS.1438.
- ATP + CoA + Hexadecenoate (n-C16:1) <=> AMP + Hexadecenoyl-CoA (n-C16:1CoA) + Diphosphate in the cytosol. Fatty-Acid- Coenzyme A Ligase (Hexadecenoate), encoded by g.28899.CDS.834 or g.28899.CDS.1067 or g.28899.CDS.1438.
- ATP + CoA + octadecanoate (n-C18:0) <=> AMP + Diphosphate + Stearoyl-CoA (n-C18:0CoA) in the cytosol. fatty-acid--CoA ligase (octadecanoate) (EC 6.2.1.3), encoded by g.28899.CDS.1438 or g.28899.CDS.1067 or g.28899.CDS.834.
- ATP + CoA + octadecenoate (n-C18:1) <=> AMP + Octadecenoyl-CoA (n-C18:1CoA) + Diphosphate in the cytosol. fatty-acid--CoA ligase (octadecenoate), encoded by g.28899.CDS.834 or g.28899.CDS.1067 or g.28899.CDS.1438.
- ATP + CoA + Fatty acid (Anteiso-C15:0) <=> fa4coa,Anteiso-C15:0 CoA Anteisopentadecanoyl-CoA + AMP + Diphosphate in the cytosol. fatty-acid--CoA ligase (ANTEISO15), encoded by g.28899.CDS.834 or g.28899.CDS.1067 or g.28899.CDS.1438.
- ATP + CoA + Fatty acid (Anteiso-C17:0) <=> fa12coa,Anteiso-C17:0 CoA Anteisoheptadecanoyl-CoA + AMP + Diphosphate in the cytosol. fatty-acid--CoA ligase (ANTEISO17), encoded by g.28899.CDS.1067 or g.28899.CDS.834 or g.28899.CDS.1438.
- ATP + CoA + Fatty acid (Iso-C14:0) <=> AMP + fa1coa,Iso-C14:0 CoA Isotetradecanoyl-CoA + Diphosphate in the cytosol. fatty-acid--CoA ligase (ISO14), encoded by g.28899.CDS.1067 or g.28899.CDS.834 or g.28899.CDS.1438.
- ATP + CoA + Fatty acid (Iso-C15:0) <=> AMP + fa3coa,Iso-C15:0 CoA Isopentadecanoyl-CoA + Diphosphate in the cytosol. fatty-acid--CoA ligase (ISO15), encoded by g.28899.CDS.1438 or g.28899.CDS.1067 or g.28899.CDS.834.
- ATP + CoA + Fatty acid (iso-C16:0) <=> AMP + fa6coa,Iso-C16:0 CoA Isohexadecanoyl-CoA + Diphosphate in the cytosol. fatty-acid--CoA ligase (ISO16), encoded by g.28899.CDS.1438 or g.28899.CDS.1067 or g.28899.CDS.834.
- ATP + CoA + Fatty acid (Iso-C17:0) <=> AMP + fa11coa, Iso-C17:0 CoA Isoheptadecanoyl-CoA + Diphosphate in the cytosol. fatty-acid--CoA ligase (ISO17), encoded by g.28899.CDS.1067 or g.28899.CDS.834 or g.28899.CDS.1438.